# Nucleotide excision repair - Wolbachia endosymbiont of Drosophila innubila
KEGG pathway weh03420
Organism: Wolbachia endosymbiont of Drosophila innubila (Prokaryotes > Bacteria > Alphaproteobacteria > Wolbachia)
Derived from the reference map by orthology, which does not show that the pathway is active here.
Class: Genetic Information Processing > Replication and repair

Nucleotide excision repair (NER) is a mechanism to recognize and repair bulky DNA damage caused by compounds, environmental carcinogens, and exposure to UV-light. In humans hereditary defects in the NER pathway are linked to at least three diseases: xeroderma pigmentosum (XP), Cockayne syndrome (CS), and trichothiodystrophy (TTD). The repair of damaged DNA involves at least 30 polypeptides within two different sub-pathways of NER known as transcription-coupled repair (TCR-NER) and global genome repair (GGR-NER). TCR refers to the expedited repair of lesions located in the actively transcribed strand of genes by RNA polymerase II (RNAP II). In GGR-NER the first step of damage recognition involves XPC-hHR23B complex together with XPE complex (in prokaryotes, uvrAB complex). The following steps of GGR-NER and TCR-NER are similar.

Genes
uvrA (J4T77_05475): excinuclease ABC subunit UvrA [K03701]
uvrB (J4T77_03915): excinuclease ABC subunit UvrB [K03702]
uvrC (J4T77_00765): excinuclease ABC subunit UvrC [K03703]
J4T77_05110: UvrD-helicase domain-containing protein [K03657; EC 5.6.2.4]
ligA (J4T77_04150): NAD-dependent DNA ligase LigA [K01972; EC 6.5.1.2]
